A KEGG organism pathway
Organism: Leptolyngbya sp. IPPAS B-1204 (Prokaryotes > Bacteria > Cyanobacteriota > Leptolyngbya)
Genes are placed on KEGG's reference pathway by orthology. The organism may not use every step.
Only part of this genome's gene assignments is listed here.

[Reaction sequence 1 (genes listed for only part of it)]
Step 1: L-Aspartate => 4-Phospho-L-aspartate. ATP + L-Aspartate <=> ADP + 4-Phospho-L-aspartate (R00480, EC 2.7.2.4). Catalysed by aspartate kinase: EDM05_58840.
Step 2: 4-Phospho-L-aspartate => L-Aspartate 4-semialdehyde. Reaction R02291.
Step 3: L-Aspartate 4-semialdehyde => (2S,4S)-4-Hydroxy-2,3,4,5-tetrahydrodipicolinate. Reaction R10147.
Step 4: (2S,4S)-4-Hydroxy-2,3,4,5-tetrahydrodipicolinate => 2,3,4,5-Tetrahydrodipicolinate. 2,3,4,5-Tetrahydrodipicolinate + NAD+ + H2O <=> (2S,4S)-4-Hydroxy-2,3,4,5-tetrahydrodipicolinate + NADH + H+ (R04198, EC 1.17.1.8). Catalysed by 4-hydroxy-tetrahydrodipicolinate reductase: dapB (EDM05_60280). Alternatively: 2,3,4,5-Tetrahydrodipicolinate + NADP+ + H2O <=> (2S,4S)-4-Hydroxy-2,3,4,5-tetrahydrodipicolinate + NADPH + H+ (R04199, EC 1.17.1.8). Catalysed by 4-hydroxy-tetrahydrodipicolinate reductase: dapB.
Step 5: 2,3,4,5-Tetrahydrodipicolinate <=> LL-2,6-Diaminoheptanedioate. LL-2,6-Diaminoheptanedioate + 2-Oxoglutarate <=> 2,3,4,5-Tetrahydrodipicolinate + L-Glutamate + H2O (R07613, EC 2.6.1.83). Catalysed by LL-diaminopimelate aminotransferase: EDM05_047225.
Step 6: LL-2,6-Diaminoheptanedioate <=> meso-2,6-Diaminoheptanedioate (R02735, EC 5.1.1.7). Catalysed by diaminopimelate epimerase: dapF (EDM05_60220).
Step 7: meso-2,6-Diaminoheptanedioate => L-Lysine. Reaction R00451.

Name of this pathway: Lysine biosynthesis - Leptolyngbya sp. IPPAS B-1204
KEGG pathway lepi00300
Class: Metabolism > Amino acid metabolism
